AGORA2 Streptococcus sanguinis SK1087: Glycerophospholipid metabolism (part 2 of 2)
Organism: Streptococcus sanguinis SK1087
196 reactions and 51 genes.

100. anteisoheptadecanoyl-UDP-glucosyltransferase (monoglucosyl)
   1,2-Dianteisoheptadecanoyl-sn-glycerol + UDPglucose <-> H+ + Monoglucosyl-1,2 dianteisoheptadecanoylglycerol + UDP  (cytosol)

101. anteisoheptadecanoyl-UDP-glucosyltransferase (diglucosyl)
   Monoglucosyl-1,2 dianteisoheptadecanoylglycerol + UDPglucose <-> Diglucosyl-1,2 dianteisoheptadecanoylglycerol + H+ + UDP  (cytosol)

102. anteisoheptadecanoyl-Diacylglycerol kinase, EC 2.7.1.107
   1,2-Dianteisoheptadecanoyl-sn-glycerol + ATP -> ADP + H+ + 1,2-dianteisoheptadecanoyl-sn-glycerol 3-phosphate (14-methyl-hexadecanoyl, anteiso-C17)  (cytosol)
   Genes: HMPREF9397_RS10010 or WP_002919374.1 or WP_002914839.1 or DQM63_RS01570

103. isotetradecanoyl-glycerol-3-phosphate O-acyltransferase, EC 2.3.1.15
   Glycerol 3-phosphate + H+ + fa1coa,Iso-C14:0 CoA Isotetradecanoyl-CoA -> 1-isotetradecanoyl-sn-glycerol 3-phosphate (12-methyl-tridecanoyl, iso-C14) + CoA  (cytosol)
   Genes: WP_002918952.1 or (HMPREF9397_RS08245 and HMPREF9397_RS00175)

104. isotetradecanoyl-1-acylglycerol-3-phosphate O-acyltransferase, EC 2.3.1.51
   1-isotetradecanoyl-sn-glycerol 3-phosphate (12-methyl-tridecanoyl, iso-C14) + fa1coa,Iso-C14:0 CoA Isotetradecanoyl-CoA -> CoA + H+ + 1,2-diisotetradecanoyl-sn-glycerol 3-phosphate (12-methyl-tridecanoyl, iso-C14)  (cytosol)
   Genes: HMPREF9397_RS05935 or WP_002904087.1

105. isotetradecanoyl-phosphatidate cytidylyltransferase, EC 2.7.7.41
   CTP + H+ + 1,2-diisotetradecanoyl-sn-glycerol 3-phosphate (12-methyl-tridecanoyl, iso-C14) -> CDP-1,2-diisotetradecanoylglycerol (12-methyl-tridecanoyl, iso-C14) + Diphosphate  (cytosol)
   Genes: WP_002920274.1 or HMPREF9397_RS01360

106. isotetradecanoyl-CDPdiacylglycerolsn-glycerol-3-phosphate 3-phosphatidyltransferase, EC 2.7.8.5
   CDP-1,2-diisotetradecanoylglycerol (12-methyl-tridecanoyl, iso-C14) + Glycerol 3-phosphate -> CMP + H+ + Phosphatidylglycerophosphate (12-methyltridecanoyl, iso-C14)  (cytosol)
   Genes: WP_002894267.1 or HMPREF9397_RS02665

107. isotetradecanoyl-Phosphatidylglycerophosphate phosphohydrolase, EC 3.1.3.27
   H2O + Phosphatidylglycerophosphate (12-methyltridecanoyl, iso-C14) -> Phosphatidylglycerol (12-methyltridecanoyl, iso-C14) + phosphate  (cytosol)
   Genes: HMPREF9397_RS06195

108. isotetradecanoyl-CDPdiacylglycerol-serine O-phosphatidyltransferase, EC 2.7.8.8
   CDP-1,2-diisotetradecanoylglycerol (12-methyl-tridecanoyl, iso-C14) + L-serine -> CMP + H+ + Phosphatidylserine (12-methyl-tridecanoyl, iso-C14)  (cytosol)
   Genes: HMPREF9397_RS07285

109. isotetradecanoyl-phosphatidylserine decarboxylase, EC 4.1.1.65
   H+ + Phosphatidylserine (12-methyl-tridecanoyl, iso-C14) -> CO2 + Phosphatidylethanolamine (12-methyl-tridecanoyl, iso-C14)  (cytosol)
   Genes: WP_002919149.1 or HMPREF9397_RS07290

110. isopentadecanoyl-glycerol-3-phosphate O-acyltransferase, EC 2.3.1.15
   Glycerol 3-phosphate + H+ + fa3coa,Iso-C15:0 CoA Isopentadecanoyl-CoA -> 1-isopentadecanoyl-sn-glycerol 3-phosphate (13-methyl-tetradecanoyl, iso-C15) + CoA  (cytosol)
   Genes: WP_002918952.1 or (HMPREF9397_RS08245 and HMPREF9397_RS00175)

111. isopentadecanoyl-1-acylglycerol-3-phosphate O-acyltransferase, EC 2.3.1.51
   1-isopentadecanoyl-sn-glycerol 3-phosphate (13-methyl-tetradecanoyl, iso-C15) + fa3coa,Iso-C15:0 CoA Isopentadecanoyl-CoA -> CoA + H+ + 1,2-diisopentadecanoyl-sn-glycerol 3-phosphate (13-methyl-tetradecanoyl, iso-C15)  (cytosol)
   Genes: WP_002904087.1 or HMPREF9397_RS05935

112. isopentadecanoyl-phosphatidate cytidylyltransferase, EC 2.7.7.41
   CTP + H+ + 1,2-diisopentadecanoyl-sn-glycerol 3-phosphate (13-methyl-tetradecanoyl, iso-C15) -> CDP-1,2-diisopentadecanoylglycerol (13-methyl-tetradecanoyl, iso-C15) + Diphosphate  (cytosol)
   Genes: WP_002920274.1 or HMPREF9397_RS01360

113. isopentadecanoyl-CDPdiacylglycerolsn-glycerol-3-phosphate 3-phosphatidyltransferase, EC 2.7.8.5
   CDP-1,2-diisopentadecanoylglycerol (13-methyl-tetradecanoyl, iso-C15) + Glycerol 3-phosphate -> CMP + H+ + Phosphatidylglycerophosphate (13-methyltetradecanoyl, iso-C15)  (cytosol)
   Genes: HMPREF9397_RS02665 or WP_002894267.1

114. isopentadecanoyl-Phosphatidylglycerophosphate phosphohydrolase, EC 3.1.3.27
   H2O + Phosphatidylglycerophosphate (13-methyltetradecanoyl, iso-C15) -> Phosphatidylglycerol (13-methyltetradecanoyl, iso-C15) + phosphate  (cytosol)
   Genes: HMPREF9397_RS06195

115. isopentadecanoyl-CDPdiacylglycerol-serine O-phosphatidyltransferase, EC 2.7.8.8
   CDP-1,2-diisopentadecanoylglycerol (13-methyl-tetradecanoyl, iso-C15) + L-serine -> CMP + H+ + Phosphatidylserine (13-methyl-tetradecanoyl, iso-C15)  (cytosol)
   Genes: HMPREF9397_RS07285

116. isopentadecanoyl-phosphatidylserine decarboxylase, EC 4.1.1.65
   H+ + Phosphatidylserine (13-methyl-tetradecanoyl, iso-C15) -> CO2 + Phosphatidylethanolamine (13-methyl-tetradecanoyl, iso-C15)  (cytosol)
   Genes: WP_002919149.1 or HMPREF9397_RS07290

117. isohexadecanoyl-glycerol-3-phosphate O-acyltransferase, EC 2.3.1.15
   Glycerol 3-phosphate + H+ + fa6coa,Iso-C16:0 CoA Isohexadecanoyl-CoA -> 1-isohexadecanoyl-sn-glycerol 3-phosphate (14-methyl-pentadecanoyl, iso-C16) + CoA  (cytosol)
   Genes: WP_002918952.1 or (HMPREF9397_RS08245 and HMPREF9397_RS00175)

118. isohexadecanoyl-1-acylglycerol-3-phosphate O-acyltransferase, EC 2.3.1.51
   1-isohexadecanoyl-sn-glycerol 3-phosphate (14-methyl-pentadecanoyl, iso-C16) + fa6coa,Iso-C16:0 CoA Isohexadecanoyl-CoA -> CoA + H+ + 1,2-diisohexadecanoyl-sn-glycerol 3-phosphate (14-methyl-pentadecanoyl, iso-C16)  (cytosol)
   Genes: WP_002904087.1 or HMPREF9397_RS05935

119. isohexadecanoyl-phosphatidate cytidylyltransferase, EC 2.7.7.41
   CTP + H+ + 1,2-diisohexadecanoyl-sn-glycerol 3-phosphate (14-methyl-pentadecanoyl, iso-C16) -> CDP-1,2-diisohexadecanoylglycerol (14-methyl-pentadecanoyl, iso-C16) + Diphosphate  (cytosol)
   Genes: HMPREF9397_RS01360 or WP_002920274.1

120. isohexadecanoyl-CDPdiacylglycerolsn-glycerol-3-phosphate 3-phosphatidyltransferase, EC 2.7.8.5
   CDP-1,2-diisohexadecanoylglycerol (14-methyl-pentadecanoyl, iso-C16) + Glycerol 3-phosphate -> CMP + H+ + Phosphatidylglycerophosphate (14-methylpentadecanoyl, iso-C16)  (cytosol)
   Genes: HMPREF9397_RS02665 or WP_002894267.1

121. isohexadecanoyl-Phosphatidylglycerophosphate phosphohydrolase, EC 3.1.3.27
   H2O + Phosphatidylglycerophosphate (14-methylpentadecanoyl, iso-C16) -> Phosphatidylglycerol (14-methylpentadecanoyl, iso-C16) + phosphate  (cytosol)
   Genes: HMPREF9397_RS06195

122. isohexadecanoyl-CDPdiacylglycerol-serine O-phosphatidyltransferase, EC 2.7.8.8
   CDP-1,2-diisohexadecanoylglycerol (14-methyl-pentadecanoyl, iso-C16) + L-serine -> CMP + H+ + Phosphatidylserine (14-methyl-pentadecanoyl, iso-C16)  (cytosol)
   Genes: HMPREF9397_RS07285

123. isohexadecanoyl-phosphatidylserine decarboxylase, EC 4.1.1.65
   H+ + Phosphatidylserine (14-methyl-pentadecanoyl, iso-C16) -> CO2 + Phosphatidylethanolamine (14-methyl-pentadecanoyl, iso-C16)  (cytosol)
   Genes: WP_002919149.1 or HMPREF9397_RS07290

124. isoheptadecanoyl-glycerol-3-phosphate O-acyltransferase, EC 2.3.1.15
   Glycerol 3-phosphate + fa11coa, Iso-C17:0 CoA Isoheptadecanoyl-CoA -> 1-isoheptadecanoyl-sn-glycerol 3-phosphate (15-methyl-hexadecanoyl, iso-C17) + CoA  (cytosol)
   Genes: WP_002918952.1 or (HMPREF9397_RS08245 and HMPREF9397_RS00175)

125. isoheptadecanoyl-1-acylglycerol-3-phosphate O-acyltransferase, EC 2.3.1.51
   1-isoheptadecanoyl-sn-glycerol 3-phosphate (15-methyl-hexadecanoyl, iso-C17) + fa11coa, Iso-C17:0 CoA Isoheptadecanoyl-CoA -> CoA + 1,2-diisoheptadecanoyl-sn-glycerol 3-phosphate (15-methyl-hexadecanoyl, iso-C17)  (cytosol)
   Genes: WP_002904087.1 or HMPREF9397_RS05935

126. isoheptadecanoyl-phosphatidate cytidylyltransferase, EC 2.7.7.41
   CTP + H+ + 1,2-diisoheptadecanoyl-sn-glycerol 3-phosphate (15-methyl-hexadecanoyl, iso-C17) -> CDP-1,2-diisoheptadecanoylglycerol (15-methyl-hexadecanoyl, iso-C17) + Diphosphate  (cytosol)
   Genes: WP_002920274.1 or HMPREF9397_RS01360

127. isoheptadecanoyl-CDPdiacylglycerolsn-glycerol-3-phosphate 3-phosphatidyltransferase, EC 2.7.8.5
   CDP-1,2-diisoheptadecanoylglycerol (15-methyl-hexadecanoyl, iso-C17) + Glycerol 3-phosphate -> CMP + H+ + Phosphatidylglycerophosphate (15-methyl-hexadecanoyl, iso-C17)  (cytosol)
   Genes: HMPREF9397_RS02665 or WP_002894267.1

128. isoheptadecanoyl-Phosphatidylglycerophosphate phosphohydrolase, EC 3.1.3.27
   H2O + Phosphatidylglycerophosphate (15-methyl-hexadecanoyl, iso-C17) -> Phosphatidylglycerol (15-methyl-hexadecanoyl, iso-C17) + phosphate  (cytosol)
   Genes: HMPREF9397_RS06195

129. isoheptadecanoyl-CDPdiacylglycerol-serine O-phosphatidyltransferase, EC 2.7.8.8
   CDP-1,2-diisoheptadecanoylglycerol (15-methyl-hexadecanoyl, iso-C17) + L-serine -> CMP + H+ + Phosphatidylserine (15-methyl-hexadecanoyl, iso-C17)  (cytosol)
   Genes: HMPREF9397_RS07285

130. isoheptadecanoyl-phosphatidylserine decarboxylase, EC 4.1.1.65
   H+ + Phosphatidylserine (15-methyl-hexadecanoyl, iso-C17) -> CO2 + Phosphatidylethanolamine (15-methyl-hexadecanoyl, iso-C17)  (cytosol)
   Genes: HMPREF9397_RS07290 or WP_002919149.1

131. isoheptadecanoyl-phosphatidic acid phosphatase, EC 3.1.3.4
   H2O + 1,2-diisoheptadecanoyl-sn-glycerol 3-phosphate (15-methyl-hexadecanoyl, iso-C17) -> 1,2-Diisoheptadecanoyl-sn-glycerol + phosphate  (cytosol)

132. isoheptadecanoyl-Diacylglycerol kinase, EC 2.7.1.107
   1,2-Diisoheptadecanoyl-sn-glycerol + ATP -> ADP + H+ + 1,2-diisoheptadecanoyl-sn-glycerol 3-phosphate (15-methyl-hexadecanoyl, iso-C17)  (cytosol)
   Genes: WP_002919374.1 or WP_002914839.1 or DQM63_RS01570 or HMPREF9397_RS10010

133. glycerol-3-phosphate cytidylyltransferase, EC 2.7.7.39
   CTP + Glycerol 3-phosphate + H+ -> CDPglycerol + Diphosphate  (cytosol)

134. Glycerol-3-Phosphate Dehydrogenase (NAD), EC 1.1.1.94
   Glycerol 3-phosphate + NAD+ <-> Dihydroxyacetone phosphate + H+ + NADH  (cytosol)
   Genes: HMPREF9397_RS00950 or HMPREF9397_RS00950

135. Alkaline Phosphatase, EC 3.1.3.1
   Dihydroxyacetone phosphate + H2O -> glycerone + phosphate  (cytosol)
   Genes: WP_002918764.1

136. Acyl-CoA:glycerone-phosphate O-acyltransferase
   Acyl coenzyme A + Dihydroxyacetone phosphate <-> 1-acylglycerone 3-phosphate(2-) + CoA + H+  (cytosol)
   Genes: WP_032912874.1 or HMPREF9397_RS09055

137. glycerol-3-phosphate dehydrogenase (NADP), EC 1.1.1.94
   Glycerol 3-phosphate + NADP+ -> Dihydroxyacetone phosphate + H+ + NADPH  (cytosol)
   Genes: HMPREF9397_RS00950 or HMPREF9397_RS00950

138. glycerol 3 phosphate oxidase, EC 1.1.3.21
   Glycerol 3-phosphate + O2 -> Dihydroxyacetone phosphate + Hydrogen peroxide  (cytosol)
   Genes: HMPREF9397_RS11015 or WP_002918401.1

139. Phosphatidylserine syntase (n-C14:0), EC 2.7.8.8
   CDP-1,2-ditetradecanoylglycerol + L-serine -> CMP + H+ + phosphatidylserine (ditetradecanoyl, n-C14:0)  (cytosol)
   Genes: HMPREF9397_RS07285

140. Phosphatidylserine decarboxylase (n-C14:0), EC 4.1.1.65
   H+ + phosphatidylserine (ditetradecanoyl, n-C14:0) -> CO2 + phosphatidylethanolamine (ditetradecanoyl, n-C14:0)  (cytosol)
   Genes: HMPREF9397_RS07290 or WP_002919149.1

141. apolipoprotein N acyl transferase, EC 2.3.1.-
   Acetyl-CoA + H2O + 2,3,4,5-Tetrahydrodipicolinate <-> N Acetyl L 2 amino 6 oxopimelate + CoA  (cytosol)
   Genes: 888824.3.2266.peg

142. diacylglycerol kinase (n-C12:0), EC 2.7.1.107
   1,2-Diacyl-sn-glycerol (didodecanoyl, n-C12:0) + ATP -> ADP + H+ + 1,2-didodecanoyl-sn-glycerol 3-phosphate  (cytosol)
   Genes: HMPREF9397_RS10010 or WP_002919374.1 or WP_002914839.1 or DQM63_RS01570

143. diacylglycerol kinase (n-C14:0), EC 2.7.1.107
   1,2-Diacyl-sn-glycerol (ditetradecanoyl, n-C14:0) + ATP -> ADP + H+ + 1,2-ditetradecanoyl-sn-glycerol 3-phosphate  (cytosol)
   Genes: WP_002914839.1 or WP_002919374.1 or DQM63_RS01570 or HMPREF9397_RS10010

144. diacylglycerol kinase (n-C14:1), EC 2.7.1.107
   1,2-Diacyl-sn-glycerol (ditetradec-7-enoyl, n-C14:1) + ATP -> ADP + H+ + 1,2-ditetradec-7-enoyl-sn-glycerol 3-phosphate  (cytosol)
   Genes: HMPREF9397_RS10010 or WP_002919374.1 or WP_002914839.1 or DQM63_RS01570

145. diacylglycerol kinase (n-C16:0), EC 2.7.1.107
   1,2-Diacyl-sn-glycerol (dihexadecanoyl, n-C16:0) + ATP -> ADP + H+ + 1,2-dihexadecanoyl-sn-glycerol 3-phosphate  (cytosol)
   Genes: HMPREF9397_RS10010 or DQM63_RS01570 or WP_002919374.1 or WP_002914839.1

146. diacylglycerol kinase (n-C16:1), EC 2.7.1.107
   1,2-Diacyl-sn-glycerol (dihexadec-9-enoyl, n-C16:1) + ATP -> ADP + H+ + 1,2-dihexadec-9-enoyl-sn-glycerol 3-phosphate  (cytosol)
   Genes: WP_002914839.1 or WP_002919374.1 or DQM63_RS01570 or HMPREF9397_RS10010

147. diacylglycerol kinase (n-C18:1), EC 2.7.1.107
   1,2-Diacyl-sn-glycerol (dioctadec-11-enoyl, n-C18:1) + ATP -> ADP + H+ + 1,2-dioctadec-11-enoyl-sn-glycerol 3-phosphate  (cytosol)
   Genes: HMPREF9397_RS10010 or WP_002919374.1 or WP_002914839.1 or DQM63_RS01570

148. Ethanolamine-Phosphate Cytidylyltransferase, EC 2.7.7.14
   (2-Aminoethyl)phosphonate + CTP + H+ -> CMP-2-aminoethylphosphonate + Diphosphate  (cytosol)
   Genes: HMPREF9397_RS05300

149. Glycerophosphodiester Phosphodiesterase (Glycerophosphocholine), EC 3.1.4.2, 3.1.4.46
   sn-Glycero-3-phosphocholine + H2O -> Choline + Glycerol 3-phosphate + H+  (cytosol)
   Genes: WP_002918601.1 or HMPREF9397_RS10185 or HMPREF9397_RS04120 or WP_002919735.1

150. Choline dehydrogenase (NADP)
   Choline + NADP+ <-> betaine aldehyde + H+ + NADPH  (cytosol)
   Genes: HMPREF9397_RS00375 or HMPREF9397_RS06910 or WP_002919547.1 or HMPREF9397_RS02135 or HMPREF9397_RS05035

151. Choline Kinase, EC 2.7.1.32
   ATP + Choline -> ADP + choline phosphate(1-) + H+  (cytosol)
   Genes: WP_002919718.1 or HMPREF9397_RS04185

152. anteisopentadecanoyl-Diacylglycerol kinase, EC 2.7.1.107
   1,2-Dianteisopentadecanoyl-sn-glycerol + ATP -> ADP + H+ + 1,2-dianteisopentadecanoyl-sn-glycerol 3-phosphate (12-methyl-tetradecanoyl, anteiso-C15)  (cytosol)
   Genes: HMPREF9397_RS10010 or WP_002914839.1 or WP_002919374.1 or DQM63_RS01570

153. isohexadecanoyl-Diacylglycerol kinase, EC 2.7.1.107
   1,2-Diisohexadecanoyl-sn-glycerol + ATP -> ADP + H+ + 1,2-diisohexadecanoyl-sn-glycerol 3-phosphate (14-methyl-pentadecanoyl, iso-C16)  (cytosol)
   Genes: DQM63_RS01570 or WP_002914839.1 or WP_002919374.1 or HMPREF9397_RS10010

154. isopentadecanoyl-Diacylglycerol kinase, EC 2.7.1.107
   1,2-Diisopentadecanoyl-sn-glycerol + ATP -> ADP + H+ + 1,2-diisopentadecanoyl-sn-glycerol 3-phosphate (13-methyl-tetradecanoyl, iso-C15)  (cytosol)
   Genes: WP_002919374.1 or WP_002914839.1 or DQM63_RS01570 or HMPREF9397_RS10010

155. isotetradecanoyl-Diacylglycerol kinase, EC 2.7.1.107
   1,2-Diisotetradecanoyl-sn-glycerol + ATP -> ADP + H+ + 1,2-diisotetradecanoyl-sn-glycerol 3-phosphate (12-methyl-tridecanoyl, iso-C14)  (cytosol)
   Genes: WP_002919374.1 or WP_002914839.1 or DQM63_RS01570 or HMPREF9397_RS10010

156. Lysolecithin 2,3-acylmutase
   2-Acyl-Sn-Glycero-3-Phosphocholine <-> lysophosphatidylcholine  (cytosol)
   Genes: HMPREF9397_RS06335 or glmM

157. Lysophospholipase L1 (2-acylglycerophosphoethanolamine, n-C12:0), EC 3.1.1.5
   1-Acyl-sn-glycero-3-phosphoethanolamine (n-C12:0) + H2O -> laurate + sn-Glycero-3-phosphoethanolamine + H+  (cytosol)
   Genes: HMPREF9397_RS01425

158. Glycerophosphodiester phosphodiesterase (Glycerophosphoethanolamine), EC 3.1.4.46
   sn-Glycero-3-phosphoethanolamine + H2O -> Ethanolamine + Glycerol 3-phosphate + H+  (cytosol)
   Genes: WP_002918601.1 or WP_002919735.1 or HMPREF9397_RS10185 or HMPREF9397_RS04120

159. Lysophospholipase L1 (2-acylglycerophosphoethanolamine, n-C14:0), EC 3.1.1.5
   1-Acyl-sn-glycero-3-phosphoethanolamine (n-C14:0) + H2O -> sn-Glycero-3-phosphoethanolamine + H+ + tetradecanoate (n-C14:0)  (cytosol)
   Genes: HMPREF9397_RS01425

160. Lysophospholipase L1 (2-acylglycerophosphoethanolamine, n-C14:1), EC 3.1.1.5
   1-Acyl-sn-glycero-3-phosphoethanolamine (n-C14:1) + H2O -> sn-Glycero-3-phosphoethanolamine + H+ + tetradecenoate (n-C14:1)  (cytosol)
   Genes: HMPREF9397_RS01425

161. Lysophospholipase L1 (2-acylglycerophosphoethanolamine, n-C16:0), EC 3.1.1.5
   1-Acyl-sn-glycero-3-phosphoethanolamine (n-C16:0) + H2O -> sn-Glycero-3-phosphoethanolamine + H+ + Hexadecanoate (n-C16:0)  (cytosol)
   Genes: HMPREF9397_RS01425

162. Lysophospholipase L1 (2-acylglycerophosphoethanolamine, n-C16:1), EC 3.1.1.5
   1-Acyl-sn-glycero-3-phosphoethanolamine (n-C16:1) + H2O -> sn-Glycero-3-phosphoethanolamine + H+ + Hexadecenoate (n-C16:1)  (cytosol)
   Genes: HMPREF9397_RS01425

163. Lysophospholipase L1 (2-acylglycerophosphoethanolamine, n-C18:0), EC 3.1.1.5
   1-Acyl-sn-glycero-3-phosphoethanolamine (n-C18:0) + H2O -> sn-Glycero-3-phosphoethanolamine + H+ + octadecanoate (n-C18:0)  (cytosol)
   Genes: HMPREF9397_RS01425

164. Lysophospholipase L1 (2-acylglycerophosphoethanolamine, n-C18:1), EC 3.1.1.5
   1-Acyl-sn-glycero-3-phosphoethanolamine (n-C18:1) + H2O -> sn-Glycero-3-phosphoethanolamine + H+ + octadecenoate (n-C18:1)  (cytosol)
   Genes: HMPREF9397_RS01425

165. Lysophospholipase L1 (2-acylglycerophosphoglycerol, n-C12:0), EC 3.1.1.5
   1-Acyl-sn-glycero-3-phosphoglycerol (n-C12:0) + H2O -> laurate + Glycerophosphoglycerol + H+  (cytosol)
   Genes: HMPREF9397_RS01425

166. Glycerophosphodiester phosphodiesterase (Glycerophosphoglycerol), EC 3.1.4.46
   Glycerophosphoglycerol + H2O -> Glycerol 3-phosphate + Glycerol + H+  (cytosol)
   Genes: HMPREF9397_RS04120 or HMPREF9397_RS10185 or WP_002919735.1 or WP_002918601.1

167. Lysophospholipase L1 (2-acylglycerophosphoglycerol, n-C14:0), EC 3.1.1.5
   1-Acyl-sn-glycero-3-phosphoglycerol (n-C14:0) + H2O -> Glycerophosphoglycerol + H+ + tetradecanoate (n-C14:0)  (cytosol)
   Genes: HMPREF9397_RS01425

168. Lysophospholipase L1 (2-acylglycerophosphoglycerol, n-C14:1), EC 3.1.1.5
   1-Acyl-sn-glycero-3-phosphoglycerol (n-C14:1) + H2O -> Glycerophosphoglycerol + H+ + tetradecenoate (n-C14:1)  (cytosol)
   Genes: HMPREF9397_RS01425

169. Lysophospholipase L1 (2-acylglycerophosphoglycerol, n-C16:0), EC 3.1.1.5
   1-Acyl-sn-glycero-3-phosphoglycerol (n-C16:0) + H2O -> Glycerophosphoglycerol + H+ + Hexadecanoate (n-C16:0)  (cytosol)
   Genes: HMPREF9397_RS01425

170. Lysophospholipase L1 (2-acylglycerophosphoglycerol, n-C16:1), EC 3.1.1.5
   1-Acyl-sn-glycero-3-phosphoglycerol (n-C16:1) + H2O -> Glycerophosphoglycerol + H+ + Hexadecenoate (n-C16:1)  (cytosol)
   Genes: HMPREF9397_RS01425

171. Lysophospholipase L1 (2-acylglycerophosphoglycerol, n-C18:0), EC 3.1.1.5
   1-Acyl-sn-glycero-3-phosphoglycerol (n-C18:0) + H2O -> Glycerophosphoglycerol + H+ + octadecanoate (n-C18:0)  (cytosol)
   Genes: HMPREF9397_RS01425

172. Lysophospholipase L1 (2-acylglycerophosphoglycerol, n-C18:1), EC 3.1.1.5
   1-Acyl-sn-glycero-3-phosphoglycerol (n-C18:1) + H2O -> Glycerophosphoglycerol + H+ + octadecenoate (n-C18:1)  (cytosol)
   Genes: HMPREF9397_RS01425

173. Lysophospholipase L2 (2-acylglycerophosphotidate, n-C12:0), EC 3.1.1.5
   2-dodecanoyl-sn-glycerol 3-phosphate + H2O -> laurate + Glycerol 3-phosphate + 2 H+  (cytosol)
   Genes: HMPREF9397_RS01425

174. Lysophospholipase L2 (2-acylglycerophosphotidate, n-C14:0), EC 3.1.1.5
   2-tetradecanoyl-sn-glycerol 3-phosphate + H2O -> Glycerol 3-phosphate + 2 H+ + tetradecanoate (n-C14:0)  (cytosol)
   Genes: HMPREF9397_RS01425

175. Lysophospholipase L2 (2-acylglycerophosphotidate, n-C14:1), EC 3.1.1.5
   2-tetradec-7-enoyl-sn-glycerol 3-phosphate + H2O -> Glycerol 3-phosphate + 2 H+ + tetradecenoate (n-C14:1)  (cytosol)
   Genes: HMPREF9397_RS01425

176. Lysophospholipase L2 (2-acylglycerophosphotidate, n-C16:0), EC 3.1.1.5
   2-hexadecanoyl-sn-glycerol 3-phosphate + H2O -> Glycerol 3-phosphate + 2 H+ + Hexadecanoate (n-C16:0)  (cytosol)
   Genes: HMPREF9397_RS01425

177. Lysophospholipase L2 (2-acylglycerophosphotidate, n-C16:1), EC 3.1.1.5
   2-hexadec-9-enoyl-sn-glycerol 3-phosphate + H2O -> Glycerol 3-phosphate + 2 H+ + Hexadecenoate (n-C16:1)  (cytosol)
   Genes: HMPREF9397_RS01425

178. Lysophospholipase L2 (2-acylglycerophosphotidate, n-C18:0), EC 3.1.1.5
   2-octadecanoyl-sn-glycerol 3-phosphate + H2O -> Glycerol 3-phosphate + 2 H+ + octadecanoate (n-C18:0)  (cytosol)
   Genes: HMPREF9397_RS01425

179. Lysophospholipase L2 (2-acylglycerophosphotidate, n-C18:1), EC 3.1.1.5
   2-octadec-11-enoyl-sn-glycerol 3-phosphate + H2O -> Glycerol 3-phosphate + 2 H+ + octadecenoate (n-C18:1)  (cytosol)
   Genes: HMPREF9397_RS01425

180. Lysophospholipase L2 (2-acylglycerophosphoethanolamine, n-C12:0), EC 3.1.1.5
   2-Acyl-sn-glycero-3-phosphoethanolamine (n-C12:0) + H2O -> laurate + sn-Glycero-3-phosphoethanolamine + H+  (cytosol)
   Genes: HMPREF9397_RS01425

181. Lysophospholipase L2 (2-acylglycerophosphoethanolamine, n-C14:0), EC 3.1.1.5
   2-Acyl-sn-glycero-3-phosphoethanolamine (n-C14:0) + H2O -> sn-Glycero-3-phosphoethanolamine + H+ + tetradecanoate (n-C14:0)  (cytosol)
   Genes: HMPREF9397_RS01425

182. Lysophospholipase L2 (2-acylglycerophosphoethanolamine, n-C14:1), EC 3.1.1.5
   2-Acyl-sn-glycero-3-phosphoethanolamine (n-C14:1) + H2O -> sn-Glycero-3-phosphoethanolamine + H+ + tetradecenoate (n-C14:1)  (cytosol)
   Genes: HMPREF9397_RS01425

183. Lysophospholipase L2 (2-acylglycerophosphoethanolamine, n-C16:0), EC 3.1.1.5
   2-Acyl-sn-glycero-3-phosphoethanolamine (n-C16:0) + H2O -> sn-Glycero-3-phosphoethanolamine + H+ + Hexadecanoate (n-C16:0)  (cytosol)
   Genes: HMPREF9397_RS01425

184. Lysophospholipase L2 (2-acylglycerophosphoethanolamine, n-C16:1), EC 3.1.1.5
   2-Acyl-sn-glycero-3-phosphoethanolamine (n-C16:1) + H2O -> sn-Glycero-3-phosphoethanolamine + H+ + Hexadecenoate (n-C16:1)  (cytosol)
   Genes: HMPREF9397_RS01425

185. Lysophospholipase L2 (2-acylglycerophosphoethanolamine, n-C18:0), EC 3.1.1.5
   2-Acyl-sn-glycero-3-phosphoethanolamine (n-C18:0) + H2O -> sn-Glycero-3-phosphoethanolamine + H+ + octadecanoate (n-C18:0)  (cytosol)
   Genes: HMPREF9397_RS01425

186. Lysophospholipase L2 (2-acylglycerophosphoethanolamine, n-C18:1), EC 3.1.1.5
   2-Acyl-sn-glycero-3-phosphoethanolamine (n-C18:1) + H2O -> sn-Glycero-3-phosphoethanolamine + H+ + octadecenoate (n-C18:1)  (cytosol)
   Genes: HMPREF9397_RS01425

187. Lysophospholipase L2 (2-acylglycerophosphoglycerol, n-C12:0), EC 3.1.1.5
   2-Acyl-sn-glycero-3-phosphoglycerol (n-C12:0) + H2O -> laurate + Glycerophosphoglycerol + H+  (cytosol)
   Genes: HMPREF9397_RS01425

188. Lysophospholipase L2 (2-acylglycerophosphoglycerol, n-C14:0), EC 3.1.1.5
   2-Acyl-sn-glycero-3-phosphoglycerol (n-C14:0) + H2O -> Glycerophosphoglycerol + H+ + tetradecanoate (n-C14:0)  (cytosol)
   Genes: HMPREF9397_RS01425

189. Lysophospholipase L2 (2-acylglycerophosphoglycerol, n-C14:1), EC 3.1.1.5
   2-Acyl-sn-glycero-3-phosphoglycerol (n-C14:1) + H2O -> Glycerophosphoglycerol + H+ + tetradecenoate (n-C14:1)  (cytosol)
   Genes: HMPREF9397_RS01425

190. Lysophospholipase L2 (2-acylglycerophosphoglycerol, n-C16:0), EC 3.1.1.5
   2-Acyl-sn-glycero-3-phosphoglycerol (n-C16:0) + H2O -> Glycerophosphoglycerol + H+ + Hexadecanoate (n-C16:0)  (cytosol)
   Genes: HMPREF9397_RS01425

191. Lysophospholipase L2 (2-acylglycerophosphoglycerol, n-C16:1), EC 3.1.1.5
   2-Acyl-sn-glycero-3-phosphoglycerol (n-C16:1) + H2O -> Glycerophosphoglycerol + H+ + Hexadecenoate (n-C16:1)  (cytosol)
   Genes: HMPREF9397_RS01425

192. Lysophospholipase L2 (2-acylglycerophosphoglycerol, n-C18:0), EC 3.1.1.5
   2-Acyl-sn-glycero-3-phosphoglycerol (n-C18:0) + H2O -> Glycerophosphoglycerol + H+ + octadecanoate (n-C18:0)  (cytosol)
   Genes: HMPREF9397_RS01425

193. Lysophospholipase L2 (2-acylglycerophosphoglycerol, n-C18:1), EC 3.1.1.5
   2-Acyl-sn-glycero-3-phosphoglycerol (n-C18:1) + H2O -> Glycerophosphoglycerol + H+ + octadecenoate (n-C18:1)  (cytosol)
   Genes: HMPREF9397_RS01425

194. CTP:N-methylethanolamine-phosphate cytidylyltransferase
   N-methylethanolaminium phosphate(1-) + CTP + H+ <-> CDP-N-methylethanolamine + Diphosphate  (cytosol)
   Genes: HMPREF9397_RS00705 or ispD

195. Phosphoethanolamine Cytidyltransferase, EC 2.7.7.14
   CTP + O-phosphonatoethanaminium(1-) + H+ -> CDP-ethanolamine(1-) + Diphosphate  (cytosol)
   Genes: HMPREF9397_RS05300

196. Alkyl Acylglycerol Phosphoethanolamine Transferase
   1-alkyl 2-acylglycerol + CDP-ethanolamine(1-) + H+ -> 1-alkyl 2-acylglycerol 3-phosphoethanolamine + CMP + H2O  (cytosol)
   Genes: WP_002893527.1 or HMPREF9397_RS02325